One subsystem of v1 (niazchebuet/mazie_CH), a genome-scale metabolic model of Zea mays: 17 reactions and 89 genes (part 4 of 4).
The model file names no subsystems; reactions are grouped by the subsystem or pathway that their identifiers have in BiGG, VMH, KEGG or MetaCyc, so a group may be only a fragment of its pathway.

reaction | equation | compartment | EC | gene rule | PMID
UDPglucose flavonol 3-O-D-glucosyltransferase | UDP-Glucose + Kaempferol -> UDP + Kaempferol 3-O-Glucoside |  Mesophyll cytosol | - | LOC732800 or GRMZM2G371345 or LOC100285839 or GRMZM2G371345 or LOC103642134 or GRMZM2G371345 or LOC100285180 or GRMZM2G371345 or LOC103637891 or GRMZM2G371345 or BZ1 or GRMZM2G371345 or LOC100282603 or GRMZM2G371345 or LOC100193773 or GRMZM2G371345 or LOC100274426 or GRMZM2G371345 or LOC103635745 or GRMZM2G371345 or LOC100191999 or GRMZM2G371345 or LOC100382397 or GRMZM2G371345 or LOC100383589 or GRMZM2G371345 or LOC103636673 or GRMZM2G371345 or LOC100282183 or GRMZM2G371345 or LOC100381816 or GRMZM2G371345 or LOC100272862 or GRMZM2G371345 or LOC103632152 or GRMZM2G371345 or LOC100384470 or GRMZM2G371345 or LOC103633813 or GRMZM2G371345 or LOC100280143 or GRMZM2G371345 or LOC103633203 or GRMZM2G371345 or LOC103633204 or GRMZM2G371345 or LOC100282080 or GRMZM2G371345 or GRMZM2G455075 or GRMZM2G371345 or LOC100193798 or GRMZM2G371345 or LOC100279546 or GRMZM2G371345 or LOC100382065 or GRMZM2G371345 or LOC103630075 or GRMZM2G371345 or LOC103630127 or GRMZM2G371345 or LOC100217043 or GRMZM2G371345 or LOC100273043 or GRMZM2G371345 or GRMZM2G043695 or GRMZM2G371345 or AC206788.3_FGP015 or GRMZM2G371345 or LOC100282905 or GRMZM2G371345 or LOC103626938 or GRMZM2G371345 or GRMZM2G148277 or GRMZM2G371345 or LOC103627130 or GRMZM2G371345 or LOC100273247 or GRMZM2G371345 or LOC103627131 or GRMZM2G371345 or AC200215.3_FGP002 or GRMZM2G371345 or LOC103628612 or GRMZM2G371345 or LOC103628614 or GRMZM2G371345 or GRMZM2G161625 or GRMZM2G371345 or LOC103628618 or GRMZM2G371345 or GRMZM2G151332 or GRMZM2G371345 or LOC100277344 or GRMZM2G371345 or LOC100281070 or GRMZM2G371345 or LOC100281121 or GRMZM2G371345 or LOC100285624 or GRMZM2G371345 or LOC100216716 or GRMZM2G371345 or LOC100192114 or GRMZM2G371345 or LOC103654463 or GRMZM2G371345 or LOC100383065 or GRMZM2G371345 or LOC100281891 or GRMZM2G371345 or AC184831.3_FGP003 or GRMZM2G371345 or GRMZM2G131928 or GRMZM2G371345 or LOC103649679 or GRMZM2G371345 or LOC100281698 or GRMZM2G371345 or LOC100281803 or GRMZM2G371345 or LOC100279846 or GRMZM2G371345 or LOC100381705 or GRMZM2G371345 or GRMZM2G122072 or GRMZM2G371345 or LOC107546776 or GRMZM2G371345 or LOC103645845 or GRMZM2G371345 or GRMZM2G044884 or GRMZM2G371345 or LOC100273051 or GRMZM2G371345 or LOC103647206 or GRMZM2G371345 or LOC100194073 or GRMZM2G371345 or GRMZM2G047910 or GRMZM2G371345 or LOC100192877 or GRMZM2G371345 or LOC103647700 or GRMZM2G371345 or LOC100217238 or GRMZM2G371345 or LOC100191964 or GRMZM2G371345 or LOC100191617 or GRMZM2G371345 or LOC100283506 or GRMZM2G371345 or LOC103649648 or GRMZM2G371345 or GRMZM2G039129 or GRMZM2G371345 or bx9 or GRMZM2G371345 or LOC100382444 or GRMZM2G371345 or LOC100283389 or LOC100285839 or LOC103642134 or LOC100285839 or LOC100285180 or LOC100285839 or LOC103637891 or LOC100285839 or BZ1 or LOC100285839 or LOC100282603 or LOC100285839 or LOC100193773 or LOC100285839 or LOC100274426 or LOC100285839 or LOC103635745 or LOC100285839 or LOC100191999 or LOC100285839 or LOC100382397 or LOC100285839 or LOC100383589 or LOC100285839 or LOC103636673 or LOC100285839 or LOC100282183 or LOC100285839 or LOC100381816 or LOC100285839 or LOC100272862 or LOC100285839 or LOC103632152 or LOC100285839 or LOC100384470 or LOC100285839 or LOC103633813 or LOC100285839 or LOC100280143 or LOC100285839 or LOC103633203 or LOC100285839 or LOC103633204 or LOC100285839 or LOC100282080 or LOC100285839 or GRMZM2G455075 or LOC100285839 or LOC100193798 or LOC100285839 or LOC100279546 or LOC100285839 or LOC100382065 or LOC100285839 or LOC103630075 or LOC100285839 or LOC103630127 or LOC100285839 or LOC100217043 or LOC100285839 or LOC100273043 or LOC100285839 or GRMZM2G043695 or LOC100285839 or AC206788.3_FGP015 or LOC100285839 or LOC100282905 or LOC100285839 or LOC103626938 or LOC100285839 or GRMZM2G148277 or LOC100285839 or LOC103627130 or LOC100285839 or LOC100273247 or LOC100285839 or LOC103627131 or LOC100285839 or AC200215.3_FGP002 or LOC100285839 or LOC103628612 or LOC100285839 or LOC103628614 or LOC100285839 or GRMZM2G161625 or LOC100285839 or LOC103628618 or LOC100285839 or GRMZM2G151332 or LOC100285839 or LOC100277344 or LOC100285839 or LOC100281070 or LOC100285839 or LOC100281121 or LOC100285839 or LOC100285624 or LOC100285839 or LOC100216716 or LOC100285839 or LOC100192114 or LOC100285839 or LOC103654463 or LOC100285839 or LOC100383065 or LOC100285839 or LOC100281891 or LOC100285839 or AC184831.3_FGP003 or LOC100285839 or GRMZM2G131928 or LOC100285839 or LOC103649679 or LOC100285839 or LOC100281698 or LOC100285839 or LOC100281803 or LOC100285839 or LOC100279846 or LOC100285839 or LOC100381705 or LOC100285839 or GRMZM2G122072 or LOC100285839 or LOC107546776 or LOC100285839 or LOC103645845 or LOC100285839 or GRMZM2G044884 or LOC100285839 or LOC100273051 or LOC100285839 or LOC103647206 or LOC100285839 or LOC100194073 or LOC100285839 or GRMZM2G047910 or LOC100285839 or LOC100192877 or LOC100285839 or LOC103647700 or LOC100285839 or LOC100217238 or LOC100285839 or LOC100191964 or LOC100285839 or LOC100191617 or LOC100285839 or LOC100283506 or LOC100285839 or LOC103649648 or LOC100285839 or GRMZM2G039129 or LOC100285839 or bx9 or LOC100285839 or LOC100382444 or LOC100285839 or LOC100283389 or LOC103642134 or LOC100285180 or LOC103642134 or LOC103637891 or LOC103642134 or BZ1 or LOC103642134 or LOC100282603 or LOC103642134 or LOC100193773 or LOC103642134 or LOC100274426 or LOC103642134 or LOC103635745 or LOC103642134 or LOC100191999 or LOC103642134 or LOC100382397 or LOC103642134 or LOC100383589 or LOC103642134 or LOC103636673 or LOC103642134 or LOC100282183 or LOC103642134 or LOC100381816 or LOC103642134 or LOC100272862 or LOC103642134 or LOC103632152 or LOC103642134 or LOC100384470 or LOC103642134 or LOC103633813 or LOC103642134 or LOC100280143 or LOC103642134 or LOC103633203 or LOC103642134 or LOC103633204 or LOC103642134 or LOC100282080 or LOC103642134 or GRMZM2G455075 or LOC103642134 or LOC100193798 or LOC103642134 or LOC100279546 or LOC103642134 or LOC100382065 or LOC103642134 or LOC103630075 or LOC103642134 or LOC103630127 or LOC103642134 or LOC100217043 or LOC103642134 or LOC100273043 or LOC103642134 or GRMZM2G043695 or LOC103642134 or AC206788.3_FGP015 or LOC103642134 or LOC100282905 or LOC103642134 or LOC103626938 or LOC103642134 or GRMZM2G148277 or LOC103642134 or LOC103627130 or LOC103642134 or LOC100273247 or LOC103642134 or LOC103627131 or LOC103642134 or AC200215.3_FGP002 or LOC103642134 or LOC103628612 or LOC103642134 or LOC103628614 or LOC103642134 or GRMZM2G161625 or LOC103642134 or LOC103628618 or LOC103642134 or GRMZM2G151332 or LOC103642134 or LOC100277344 or LOC103642134 or LOC100281070 or LOC103642134 or LOC100281121 or LOC103642134 or LOC100285624 or LOC103642134 or LOC100216716 or LOC103642134 or LOC100192114 or LOC103642134 or LOC103654463 or LOC103642134 or LOC100383065 or LOC103642134 or LOC100281891 or LOC103642134 or AC184831.3_FGP003 or LOC103642134 or GRMZM2G131928 or LOC103642134 or LOC103649679 or LOC103642134 or LOC100281698 or LOC103642134 or LOC100281803 or LOC103642134 or LOC100279846 or LOC103642134 or LOC100381705 or LOC103642134 or GRMZM2G122072 or LOC103642134 or LOC107546776 or LOC103642134 or LOC103645845 or LOC103642134 or GRMZM2G044884 or LOC103642134 or LOC100273051 or LOC103642134 or LOC103647206 or LOC103642134 or LOC100194073 or LOC103642134 or GRMZM2G047910 or LOC103642134 or LOC100192877 or LOC103642134 or LOC103647700 or LOC103642134 or LOC100217238 or LOC103642134 or LOC100191964 or LOC103642134 or LOC100191617 or LOC103642134 or LOC100283506 or LOC103642134 or LOC103649648 or LOC103642134 or GRMZM2G039129 or LOC103642134 or bx9 or LOC103642134 or LOC100382444 or LOC103642134 or LOC100283389 or LOC100285180 or LOC103637891 or LOC100285180 or BZ1 or LOC100285180 or LOC100282603 or LOC100285180 or LOC100193773 or LOC100285180 or LOC100274426 or LOC100285180 or LOC103635745 or LOC100285180 or LOC100191999 or LOC100285180 or LOC100382397 or LOC100285180 or LOC100383589 or LOC100285180 or LOC103636673 or LOC100285180 or LOC100282183 or LOC100285180 or LOC100381816 or LOC100285180 or LOC100272862 or LOC100285180 or LOC103632152 or LOC100285180 or LOC100384470 or LOC100285180 or LOC103633813 or LOC100285180 or LOC100280143 or LOC100285180 or LOC103633203 or LOC100285180 or LOC103633204 or LOC100285180 or LOC100282080 or LOC100285180 or GRMZM2G455075 or LOC100285180 or LOC100193798 or LOC100285180 or LOC100279546 or LOC100285180 or LOC100382065 or LOC100285180 or LOC103630075 or LOC100285180 or LOC103630127 or LOC100285180 or LOC100217043 or LOC100285180 or LOC100273043 or LOC100285180 or GRMZM2G043695 or LOC100285180 or AC206788.3_FGP015 or LOC100285180 or LOC100282905 or LOC100285180 or LOC103626938 or LOC100285180 or GRMZM2G148277 or LOC100285180 or LOC103627130 or LOC100285180 or LOC100273247 or LOC100285180 or LOC103627131 or LOC100285180 or AC200215.3_FGP002 or LOC100285180 or LOC103628612 or LOC100285180 or LOC103628614 or LOC100285180 or GRMZM2G161625 or LOC100285180 or LOC103628618 or LOC100285180 or GRMZM2G151332 or LOC100285180 or LOC100277344 or LOC100285180 or LOC100281070 or LOC100285180 or LOC100281121 or LOC100285180 or LOC100285624 or LOC100285180 or LOC100216716 or LOC100285180 or LOC100192114 or LOC100285180 or LOC103654463 or LOC100285180 or LOC100383065 or LOC100285180 or LOC100281891 or LOC100285180 or AC184831.3_FGP003 or LOC100285180 or GRMZM2G131928 or LOC100285180 or LOC103649679 or LOC100285180 or LOC100281698 or LOC100285180 or LOC100281803 or LOC100285180 or LOC100279846 or LOC100285180 or LOC100381705 or LOC100285180 or GRMZM2G122072 or LOC100285180 or LOC107546776 or LOC100285180 or LOC103645845 or LOC100285180 or GRMZM2G044884 or LOC100285180 or LOC100273051 or LOC100285180 or LOC103647206 or LOC100285180 or LOC100194073 or LOC100285180 or GRMZM2G047910 or LOC100285180 or LOC100192877 or LOC100285180 or LOC103647700 or LOC100285180 or LOC100217238 or LOC100285180 or LOC100191964 or LOC100285180 or LOC100191617 or LOC100285180 or LOC100283506 or LOC100285180 or LOC103649648 or LOC100285180 or GRMZM2G039129 or LOC100285180 or bx9 or LOC100285180 or LOC100382444 or LOC100285180 or LOC100283389 or LOC103637891 or BZ1 or LOC103637891 or LOC100282603 or LOC103637891 or LOC100193773 or LOC103637891 or LOC100274426 or LOC103637891 or LOC103635745 or LOC103637891 or LOC100191999 or LOC103637891 or LOC100382397 or LOC103637891 or LOC100383589 or LOC103637891 or LOC103636673 or LOC103637891 or LOC100282183 or LOC103637891 or LOC100381816 or LOC103637891 or LOC100272862 or LOC103637891 or LOC103632152 or LOC103637891 or LOC100384470 or LOC103637891 or LOC103633813 or LOC103637891 or LOC100280143 or LOC103637891 or LOC103633203 or LOC103637891 or LOC103633204 or LOC103637891 or LOC100282080 or LOC103637891 or GRMZM2G455075 or LOC103637891 or LOC100193798 or LOC103637891 or LOC100279546 or LOC103637891 or LOC100382065 or LOC103637891 or LOC103630075 or LOC103637891 or LOC103630127 or LOC103637891 or LOC100217043 or LOC103637891 or LOC100273043 or LOC103637891 or GRMZM2G043695 or LOC103637891 or AC206788.3_FGP015 or LOC103637891 or LOC100282905 or LOC103637891 or LOC103626938 or LOC103637891 or GRMZM2G148277 or LOC103637891 or LOC103627130 or LOC103637891 or LOC100273247 or LOC103637891 or LOC103627131 or LOC103637891 or AC200215.3_FGP002 or LOC103637891 or LOC103628612 or LOC103637891 or LOC103628614 or LOC103637891 or GRMZM2G161625 or LOC103637891 or LOC103628618 or LOC103637891 or GRMZM2G151332 or LOC103637891 or LOC100277344 or LOC103637891 or LOC100281070 or LOC103637891 or LOC100281121 or LOC103637891 or LOC100285624 or LOC103637891 or LOC100216716 or LOC103637891 or LOC100192114 or LOC103637891 or LOC103654463 or LOC103637891 or LOC100383065 or LOC103637891 or LOC100281891 or LOC103637891 or AC184831.3_FGP003 or LOC103637891 or GRMZM2G131928 or LOC103637891 or LOC103649679 or LOC103637891 or LOC100281698 or LOC103637891 or LOC100281803 or LOC103637891 or LOC100279846 or LOC103637891 or LOC100381705 or LOC103637891 or GRMZM2G122072 or LOC103637891 or LOC107546776 or LOC103637891 or LOC103645845 or LOC103637891 or GRMZM2G044884 or LOC103637891 or LOC100273051 or LOC103637891 or LOC103647206 or LOC103637891 or LOC100194073 or LOC103637891 or GRMZM2G047910 or LOC103637891 or LOC100192877 or LOC103637891 or LOC103647700 or LOC103637891 or LOC100217238 or LOC103637891 or LOC100191964 or LOC103637891 or LOC100191617 or LOC103637891 or LOC100283506 or LOC103637891 or LOC103649648 or LOC103637891 or GRMZM2G039129 or LOC103637891 or bx9 or LOC103637891 or LOC100382444 or LOC103637891 or LOC100283389 or BZ1 or LOC100282603 or BZ1 or LOC100193773 or BZ1 or LOC100274426 or BZ1 or LOC103635745 or BZ1 or LOC100191999 or BZ1 or LOC100382397 or BZ1 or LOC100383589 or BZ1 or LOC103636673 or BZ1 or LOC100282183 or BZ1 or LOC100381816 or BZ1 or LOC100272862 or BZ1 or LOC103632152 or BZ1 or LOC100384470 or BZ1 or LOC103633813 or BZ1 or LOC100280143 or BZ1 or LOC103633203 or BZ1 or LOC103633204 or BZ1 or LOC100282080 or BZ1 or GRMZM2G455075 or BZ1 or LOC100193798 or BZ1 or LOC100279546 or BZ1 or LOC100382065 or BZ1 or LOC103630075 or BZ1 or LOC103630127 or BZ1 or LOC100217043 or BZ1 or LOC100273043 or BZ1 or GRMZM2G043695 or BZ1 or AC206788.3_FGP015 or BZ1 or LOC100282905 or BZ1 or LOC103626938 or BZ1 or GRMZM2G148277 or BZ1 or LOC103627130 or BZ1 or LOC100273247 or BZ1 or LOC103627131 or BZ1 or AC200215.3_FGP002 or BZ1 or LOC103628612 or BZ1 or LOC103628614 or BZ1 or GRMZM2G161625 or BZ1 or LOC103628618 or BZ1 or GRMZM2G151332 or BZ1 or LOC100277344 or BZ1 or LOC100281070 or BZ1 or LOC100281121 or BZ1 or LOC100285624 or BZ1 or LOC100216716 or BZ1 or LOC100192114 or BZ1 or LOC103654463 or BZ1 or LOC100383065 or BZ1 or LOC100281891 or BZ1 or AC184831.3_FGP003 or BZ1 or GRMZM2G131928 or BZ1 or LOC103649679 or BZ1 or LOC100281698 or BZ1 or LOC100281803 or BZ1 or LOC100279846 or BZ1 or LOC100381705 or BZ1 or GRMZM2G122072 or BZ1 or LOC107546776 or BZ1 or LOC103645845 or BZ1 or GRMZM2G044884 or BZ1 or LOC100273051 or BZ1 or LOC103647206 or BZ1 or LOC100194073 or BZ1 or GRMZM2G047910 or BZ1 or LOC100192877 or BZ1 or LOC103647700 or BZ1 or LOC100217238 or BZ1 or LOC100191964 or BZ1 or LOC100191617 or BZ1 or LOC100283506 or BZ1 or LOC103649648 or BZ1 or GRMZM2G039129 or BZ1 or bx9 or BZ1 or LOC100382444 or BZ1 or LOC100283389 or LOC100282603 or LOC100193773 or LOC100282603 or LOC100274426 or LOC100282603 or LOC103635745 or LOC100282603 or LOC100191999 or LOC100282603 or LOC100382397 or LOC100282603 or LOC100383589 or LOC100282603 or LOC103636673 or LOC100282603 or LOC100282183 or LOC100282603 or LOC100381816 or LOC100282603 or LOC100272862 or LOC100282603 or LOC103632152 or LOC100282603 or LOC100384470 or LOC100282603 or LOC103633813 or LOC100282603 or LOC100280143 or LOC100282603 or LOC103633203 or LOC100282603 or LOC103633204 or LOC100282603 or LOC100282080 or LOC100282603 or GRMZM2G455075 or LOC100282603 or LOC100193798 or LOC100282603 or LOC100279546 or LOC100282603 or LOC100382065 or LOC100282603 or LOC103630075 or LOC100282603 or LOC103630127 or LOC100282603 or LOC100217043 or LOC100282603 or LOC100273043 or LOC100282603 or GRMZM2G043695 or LOC100282603 or AC206788.3_FGP015 or LOC100282603 or LOC100282905 or LOC100282603 or LOC103626938 or LOC100282603 or GRMZM2G148277 or LOC100282603 or LOC103627130 or LOC100282603 or LOC100273247 or LOC100282603 or LOC103627131 or LOC100282603 or AC200215.3_FGP002 or LOC100282603 or LOC103628612 or LOC100282603 or LOC103628614 or LOC100282603 or GRMZM2G161625 or LOC100282603 or LOC103628618 or LOC100282603 or GRMZM2G151332 or LOC100282603 or LOC100277344 or LOC100282603 or LOC100281070 or LOC100282603 or LOC100281121 or LOC100282603 or LOC100285624 or LOC100282603 or LOC100216716 or LOC100282603 or LOC100192114 or LOC100282603 or LOC103654463 or LOC100282603 or LOC100383065 or LOC100282603 or LOC100281891 or LOC100282603 or AC184831.3_FGP003 or LOC100282603 or GRMZM2G131928 or LOC100282603 or LOC103649679 or LOC100282603 or LOC100281698 or LOC100282603 or LOC100281803 or LOC100282603 or LOC100279846 or LOC100282603 or LOC100381705 or LOC100282603 or GRMZM2G122072 or LOC100282603 or LOC107546776 or LOC100282603 or LOC103645845 or LOC100282603 or GRMZM2G044884 or LOC100282603 or LOC100273051 or LOC100282603 or LOC103647206 or LOC100282603 or LOC100194073 or LOC100282603 or GRMZM2G047910 or LOC100282603 or LOC100192877 or LOC100282603 or LOC103647700 or LOC100282603 or LOC100217238 or LOC100282603 or LOC100191964 or LOC100282603 or LOC100191617 or LOC100282603 or LOC100283506 or LOC100282603 or LOC103649648 or LOC100282603 or GRMZM2G039129 or LOC100282603 or bx9 or LOC100282603 or LOC100382444 or LOC100282603 or LOC100283389 or LOC100193773 or LOC100274426 or LOC100193773 or LOC103635745 or LOC100193773 or LOC100191999 or LOC100193773 or LOC100382397 or LOC100193773 or LOC100383589 or LOC100193773 or LOC103636673 or LOC100193773 or LOC100282183 or LOC100193773 or LOC100381816 or LOC100193773 or LOC100272862 or LOC100193773 or LOC103632152 or LOC100193773 or LOC100384470 or LOC100193773 or LOC103633813 or LOC100193773 or LOC100280143 or LOC100193773 or LOC103633203 or LOC100193773 or LOC103633204 or LOC100193773 or LOC100282080 or LOC100193773 or GRMZM2G455075 or LOC100193773 or LOC100193798 or LOC100193773 or LOC100279546 or LOC100193773 or LOC100382065 or LOC100193773 or LOC103630075 or LOC100193773 or LOC103630127 or LOC100193773 or LOC100217043 or LOC100193773 or LOC100273043 or LOC100193773 or GRMZM2G043695 or LOC100193773 or AC206788.3_FGP015 or LOC100193773 or LOC100282905 or LOC100193773 or LOC103626938 or LOC100193773 or GRMZM2G148277 or LOC100193773 or LOC103627130 or LOC100193773 or LOC100273247 or LOC100193773 or LOC103627131 or LOC100193773 or AC200215.3_FGP002 or LOC100193773 or LOC103628612 or LOC100193773 or LOC103628614 or LOC100193773 or GRMZM2G161625 or LOC100193773 or LOC103628618 or LOC100193773 or GRMZM2G151332 or LOC100193773 or LOC100277344 or LOC100193773 or LOC100281070 or LOC100193773 or LOC100281121 or LOC100193773 or LOC100285624 or LOC100193773 or LOC100216716 or LOC100193773 or LOC100192114 or LOC100193773 or LOC103654463 or LOC100193773 or LOC100383065 or LOC100193773 or LOC100281891 or LOC100193773 or AC184831.3_FGP003 or LOC100193773 or GRMZM2G131928 or LOC100193773 or LOC103649679 or LOC100193773 or LOC100281698 or LOC100193773 or LOC100281803 or LOC100193773 or LOC100279846 or LOC100193773 or LOC100381705 or LOC100193773 or GRMZM2G122072 or LOC100193773 or LOC107546776 or LOC100193773 or LOC103645845 or LOC100193773 or GRMZM2G044884 or LOC100193773 or LOC100273051 or LOC100193773 or LOC103647206 or LOC100193773 or LOC100194073 or LOC100193773 or GRMZM2G047910 or LOC100193773 or LOC100192877 or LOC100193773 or LOC103647700 or LOC100193773 or LOC100217238 or LOC100193773 or LOC100191964 or LOC100193773 or LOC100191617 or LOC100193773 or LOC100283506 or LOC100193773 or LOC103649648 or LOC100193773 or GRMZM2G039129 or LOC100193773 or bx9 or LOC100193773 or LOC100382444 or LOC100193773 or LOC100283389 or LOC100274426 or LOC103635745 or LOC100274426 or LOC100191999 or LOC100274426 or LOC100382397 or LOC100274426 or LOC100383589 or LOC100274426 or LOC103636673 or LOC100274426 or LOC100282183 or LOC100274426 or LOC100381816 or LOC100274426 or LOC100272862 or LOC100274426 or LOC103632152 or LOC100274426 or LOC100384470 or LOC100274426 or LOC103633813 or LOC100274426 or LOC100280143 or LOC100274426 or LOC103633203 or LOC100274426 or LOC103633204 or LOC100274426 or LOC100282080 or LOC100274426 or GRMZM2G455075 or LOC100274426 or LOC100193798 or LOC100274426 or LOC100279546 or LOC100274426 or LOC100382065 or LOC100274426 or LOC103630075 or LOC100274426 or LOC103630127 or LOC100274426 or LOC100217043 or LOC100274426 or LOC100273043 or LOC100274426 or GRMZM2G043695 or LOC100274426 or AC206788.3_FGP015 or LOC100274426 or LOC100282905 or LOC100274426 or LOC103626938 or LOC100274426 or GRMZM2G148277 or LOC100274426 or LOC103627130 or LOC100274426 or LOC100273247 or LOC100274426 or LOC103627131 or LOC100274426 or AC200215.3_FGP002 or LOC100274426 or LOC103628612 or LOC100274426 or LOC103628614 or LOC100274426 or GRMZM2G161625 or LOC100274426 or LOC103628618 or LOC100274426 or GRMZM2G151332 or LOC100274426 or LOC100277344 or LOC100274426 or LOC100281070 or LOC100274426 or LOC100281121 or LOC100274426 or LOC100285624 or LOC100274426 or LOC100216716 or LOC100274426 or LOC100192114 or LOC100274426 or LOC103654463 or LOC100274426 or LOC100383065 or LOC100274426 or LOC100281891 or LOC100274426 or AC184831.3_FGP003 or LOC100274426 or GRMZM2G131928 or LOC100274426 or LOC103649679 or LOC100274426 or LOC100281698 or LOC100274426 or LOC100281803 or LOC100274426 or LOC100279846 or LOC100274426 or LOC100381705 or LOC100274426 or GRMZM2G122072 or LOC100274426 or LOC107546776 or LOC100274426 or LOC103645845 or LOC100274426 or GRMZM2G044884 or LOC100274426 or LOC100273051 or LOC100274426 or LOC103647206 or LOC100274426 or LOC100194073 or LOC100274426 or GRMZM2G047910 or LOC100274426 or LOC100192877 or LOC100274426 or LOC103647700 or LOC100274426 or LOC100217238 or LOC100274426 or LOC100191964 or LOC100274426 or LOC100191617 or LOC100274426 or LOC100283506 or LOC100274426 or LOC103649648 or LOC100274426 or GRMZM2G039129 or LOC100274426 or bx9 or LOC100274426 or LOC100382444 or LOC100274426 or LOC100283389 or LOC103635745 or LOC100191999 or LOC103635745 or LOC100382397 or LOC103635745 or LOC100383589 or LOC103635745 or LOC103636673 or LOC103635745 or LOC100282183 or LOC103635745 or LOC100381816 or LOC103635745 or LOC100272862 or LOC103635745 or LOC103632152 or LOC103635745 or LOC100384470 or LOC103635745 or LOC103633813 or LOC103635745 or LOC100280143 or LOC103635745 or LOC103633203 or LOC103635745 or LOC103633204 or LOC103635745 or LOC100282080 or LOC103635745 or GRMZM2G455075 or LOC103635745 or LOC100193798 or LOC103635745 or LOC100279546 or LOC103635745 or LOC100382065 or LOC103635745 or LOC103630075 or LOC103635745 or LOC103630127 or LOC103635745 or LOC100217043 or LOC103635745 or LOC100273043 or LOC103635745 or GRMZM2G043695 or LOC103635745 or AC206788.3_FGP015 or LOC103635745 or LOC100282905 or LOC103635745 or LOC103626938 or LOC103635745 or GRMZM2G148277 or LOC103635745 or LOC103627130 or LOC103635745 or LOC100273247 or LOC103635745 or LOC103627131 or LOC103635745 or AC200215.3_FGP002 or LOC103635745 or LOC103628612 or LOC103635745 or LOC103628614 or LOC103635745 or GRMZM2G161625 or LOC103635745 or LOC103628618 or LOC103635745 or GRMZM2G151332 or LOC103635745 or LOC100277344 or LOC103635745 or LOC100281070 or LOC103635745 or LOC100281121 or LOC103635745 or LOC100285624 or LOC103635745 or LOC100216716 or LOC103635745 or LOC100192114 or LOC103635745 or LOC103654463 or LOC103635745 or LOC100383065 or LOC103635745 or LOC100281891 or LOC103635745 or AC184831.3_FGP003 or LOC103635745 or GRMZM2G131928 or LOC103635745 or LOC103649679 or LOC103635745 or LOC100281698 or LOC103635745 or LOC100281803 or LOC103635745 or LOC100279846 or LOC103635745 or LOC100381705 or LOC103635745 or GRMZM2G122072 or LOC103635745 or LOC107546776 or LOC103635745 or LOC103645845 or LOC103635745 or GRMZM2G044884 or LOC103635745 or LOC100273051 or LOC103635745 or LOC103647206 or LOC103635745 or LOC100194073 or LOC103635745 or GRMZM2G047910 or LOC103635745 or LOC100192877 or LOC103635745 or LOC103647700 or LOC103635745 or LOC100217238 or LOC103635745 or LOC100191964 or LOC103635745 or LOC100191617 or LOC103635745 or LOC100283506 or LOC103635745 or LOC103649648 or LOC103635745 or GRMZM2G039129 or LOC103635745 or bx9 or LOC103635745 or LOC100382444 or LOC103635745 or LOC100283389 or LOC100191999 or LOC100382397 or LOC100191999 or LOC100383589 or LOC100191999 or LOC103636673 or LOC100191999 or LOC100282183 or LOC100191999 or LOC100381816 or LOC100191999 or LOC100272862 or LOC100191999 or LOC103632152 or LOC100191999 or LOC100384470 or LOC100191999 or LOC103633813 or LOC100191999 or LOC100280143 or LOC100191999 or LOC103633203 or LOC100191999 or LOC103633204 or LOC100191999 or LOC100282080 or LOC100191999 or GRMZM2G455075 or LOC100191999 or LOC100193798 or LOC100191999 or LOC100279546 or LOC100191999 or LOC100382065 or LOC100191999 or LOC103630075 or LOC100191999 or LOC103630127 or LOC100191999 or LOC100217043 or LOC100191999 or LOC100273043 or LOC100191999 or GRMZM2G043695 or LOC100191999 or AC206788.3_FGP015 or LOC100191999 or LOC100282905 or LOC100191999 or LOC103626938 or LOC100191999 or GRMZM2G148277 or LOC100191999 or LOC103627130 or LOC100191999 or LOC100273247 or LOC100191999 or LOC103627131 or LOC100191999 or AC200215.3_FGP002 or LOC100191999 or LOC103628612 or LOC100191999 or LOC103628614 or LOC100191999 or GRMZM2G161625 or LOC100191999 or LOC103628618 or LOC100191999 or GRMZM2G151332 or LOC100191999 or LOC100277344 or LOC100191999 or LOC100281070 or LOC100191999 or LOC100281121 or LOC100191999 or LOC100285624 or LOC100191999 or LOC100216716 or LOC100191999 or LOC100192114 or LOC100191999 or LOC103654463 or LOC100191999 or LOC100383065 or LOC100191999 or LOC100281891 or LOC100191999 or AC184831.3_FGP003 or LOC100191999 or GRMZM2G131928 or LOC100191999 or LOC103649679 or LOC100191999 or LOC100281698 or LOC100191999 or LOC100281803 or LOC100191999 or LOC100279846 or LOC100191999 or LOC100381705 or LOC100191999 or GRMZM2G122072 or LOC100191999 or LOC107546776 or LOC100191999 or LOC103645845 or LOC100191999 or GRMZM2G044884 or LOC100191999 or LOC100273051 or LOC100191999 or LOC103647206 or LOC100191999 or LOC100194073 or LOC100191999 or GRMZM2G047910 or LOC100191999 or LOC100192877 or LOC100191999 or LOC103647700 or LOC100191999 or LOC100217238 or LOC100191999 or LOC100191964 or LOC100191999 or LOC100191617 or LOC100191999 or LOC100283506 or LOC100191999 or LOC103649648 or LOC100191999 or GRMZM2G039129 or LOC100191999 or bx9 or LOC100191999 or LOC100382444 or LOC100191999 or LOC100283389 or LOC100382397 or LOC100383589 or LOC100382397 or LOC103636673 or LOC100382397 or LOC100282183 or LOC100382397 or LOC100381816 or LOC100382397 or LOC100272862 or LOC100382397 or LOC103632152 or LOC100382397 or LOC100384470 or LOC100382397 or LOC103633813 or LOC100382397 or LOC100280143 or LOC100382397 or LOC103633203 or LOC100382397 or LOC103633204 or LOC100382397 or LOC100282080 or LOC100382397 or GRMZM2G455075 or LOC100382397 or LOC100193798 or LOC100382397 or LOC100279546 or LOC100382397 or LOC100382065 or LOC100382397 or LOC103630075 or LOC100382397 or LOC103630127 or LOC100382397 or LOC100217043 or LOC100382397 or LOC100273043 or LOC100382397 or GRMZM2G043695 or LOC100382397 or AC206788.3_FGP015 or LOC100382397 or LOC100282905 or LOC100382397 or LOC103626938 or LOC100382397 or GRMZM2G148277 or LOC100382397 or LOC103627130 or LOC100382397 or LOC100273247 or LOC100382397 or LOC103627131 or LOC100382397 or AC200215.3_FGP002 or LOC100382397 or LOC103628612 or LOC100382397 or LOC103628614 or LOC100382397 or GRMZM2G161625 or LOC100382397 or LOC103628618 or LOC100382397 or GRMZM2G151332 or LOC100382397 or LOC100277344 or LOC100382397 or LOC100281070 or LOC100382397 or LOC100281121 or LOC100382397 or LOC100285624 or LOC100382397 or LOC100216716 or LOC100382397 or LOC100192114 or LOC100382397 or LOC103654463 or LOC100382397 or LOC100383065 or LOC100382397 or LOC100281891 or LOC100382397 or AC184831.3_FGP003 or LOC100382397 or GRMZM2G131928 or LOC100382397 or LOC103649679 or LOC100382397 or LOC100281698 or LOC100382397 or LOC100281803 or LOC100382397 or LOC100279846 or LOC100382397 or LOC100381705 or LOC100382397 or GRMZM2G122072 or LOC100382397 or LOC107546776 or LOC100382397 or LOC103645845 or LOC100382397 or GRMZM2G044884 or LOC100382397 or LOC100273051 or LOC100382397 or LOC103647206 or LOC100382397 or LOC100194073 or LOC100382397 or GRMZM2G047910 or LOC100382397 or LOC100192877 or LOC100382397 or LOC103647700 or LOC100382397 or LOC100217238 or LOC100382397 or LOC100191964 or LOC100382397 or LOC100191617 or LOC100382397 or LOC100283506 or LOC100382397 or LOC103649648 or LOC100382397 or GRMZM2G039129 or LOC100382397 or bx9 or LOC100382397 or LOC100382444 or LOC100382397 or LOC100283389 or LOC100383589 or LOC103636673 or LOC100383589 or LOC100282183 or LOC100383589 or LOC100381816 or LOC100383589 or LOC100272862 or LOC100383589 or LOC103632152 or LOC100383589 or LOC100384470 or LOC100383589 or LOC103633813 or LOC100383589 or LOC100280143 or LOC100383589 or LOC103633203 or LOC100383589 or LOC103633204 or LOC100383589 or LOC100282080 or LOC100383589 or GRMZM2G455075 or LOC100383589 or LOC100193798 or LOC100383589 or LOC100279546 or LOC100383589 or LOC100382065 or LOC100383589 or LOC103630075 or LOC100383589 or LOC103630127 or LOC100383589 or LOC100217043 or LOC100383589 or LOC100273043 or LOC100383589 or GRMZM2G043695 or LOC100383589 or AC206788.3_FGP015 or LOC100383589 or LOC100282905 or LOC100383589 or LOC103626938 or LOC100383589 or GRMZM2G148277 or LOC100383589 or LOC103627130 or LOC100383589 or LOC100273247 or LOC100383589 or LOC103627131 or LOC100383589 or AC200215.3_FGP002 or LOC100383589 or LOC103628612 or LOC100383589 or LOC103628614 or LOC100383589 or GRMZM2G161625 or LOC100383589 or LOC103628618 or LOC100383589 or GRMZM2G151332 or LOC100383589 or LOC100277344 or LOC100383589 or LOC100281070 or LOC100383589 or LOC100281121 or LOC100383589 or LOC100285624 | -
S-adenosyl-L-methionine myricetin O-methyltransferase | S-Adenosyl-L-Methionine + Myricetin -> Adenosyl-Homo-Cys + Laricitrin |  Mesophyll cytosol | - | - | -
S-adenosyl-L-methionine:myricetin O-methyltransferase | S-Adenosyl-L-Methionine + Laricitrin -> Adenosyl-Homo-Cys + Syringetin |  Mesophyll cytosol | - | - | -

Subsystem: Flavone and flavonol biosynthesis